L_lactis_310 (DriesClose/Validation-PaRMMoSaHN): maltose degradation
Organism: an organism or community that the file does not name
4 reactions and 3 genes.

reaction | equation | compartment | EC | gene rule | PMID
Maltose:phosphate 1-beta-D-glucosyltransferase | Phosphate + Maltose → D-Glucose + beta-D-Glucose 1-phosphate | cytosol | 2.4.1.8 | MAHDIM_02780 or MAHDIM_09445 | -
beta-D-Glucose 1-phosphate 1,6-phosphomutase | beta-D-Glucose 1-phosphate ⇌ beta-D-Glucose 6-phosphate | cytosol | 5.4.2.6 | MAHDIM_02785 | -
Maltose:phosphate 1-beta-D-glucosyltransferase | Phosphate + beta-Maltose → beta-D-Glucose 1-phosphate + ALPHA-D-GLUCOSE | cytosol | 2.4.1.8 | MAHDIM_02780 or MAHDIM_09445 | -
Maltose:phosphate 1-beta-D-glucosyltransferase | Phosphate + Maltose → beta-D-Glucose 1-phosphate + ALPHA-D-GLUCOSE | cytosol | 2.4.1.8 | MAHDIM_02780 or MAHDIM_09445 | -

Genes: MAHDIM_02780, MAHDIM_09445, MAHDIM_02785